# Polyketide sugar unit biosynthesis - Bradyrhizobium brasilense 5G1B
KEGG pathway baut00523
Organism: Bradyrhizobium brasilense 5G1B (Prokaryotes > Bacteria > Alphaproteobacteria > Bradyrhizobium)
Genes are placed on KEGG's reference pathway by orthology. The organism may not use every step.
Class: Metabolism > Metabolism of terpenoids and polyketides

dTDP-L-Rha biosynthesis, Glc-1P => dTDP-L-Rha (module M00793, complete in this genome)
1) D-Glucose 1-phosphate => dTDP-glucose. dTTP + D-Glucose 1-phosphate <=> Diphosphate + dTDP-glucose (R02328, EC 2.7.7.24). Catalysed by glucose-1-phosphate thymidylyltransferase: rfbA (QA635_27755).
2) dTDP-glucose => dTDP-4-oxo-6-deoxy-D-glucose. dTDP-glucose <=> dTDP-4-oxo-6-deoxy-D-glucose + H2O (R06513, EC 4.2.1.46). Catalysed by dTDP-glucose 4,6-dehydratase: rfbB (QA635_27760).
3) dTDP-4-oxo-6-deoxy-D-glucose <=> dTDP-4-dehydro-beta-L-rhamnose (R06514, EC 5.1.3.13). Catalysed by dTDP-4-dehydrorhamnose 3,5-epimerase: rfbC (QA635_09360), rfbC (QA635_27750).
4) dTDP-4-dehydro-beta-L-rhamnose => dTDP-L-rhamnose. dTDP-L-rhamnose + NADP+ <=> dTDP-4-dehydro-beta-L-rhamnose + NADPH + H+ (R02777, EC 1.1.1.133). Catalysed by dTDP-4-dehydrorhamnose reductase: rfbD (QA635_27745).

Modules complete in this genome
* dTDP-L-Rha biosynthesis, Glc-1P => dTDP-L-Rha (M00793)
